One subsystem of ModelinRefCondition_pgp183_6_9_12_c (bgoli/cbmpy-dev), a genome-scale metabolic model of an organism or community that the file does not name: 19 reactions.
The model file names no subsystems; reactions are grouped by the subsystem or pathway that their identifiers have in BiGG, VMH, KEGG or MetaCyc, so a group may be only a fragment of its pathway.

reaction | equation | compartment | EC | gene rule | PMID
tyrosine transaminase | 2-Oxoglutarate + L-Tyrosine <-> 3-(4-Hydroxyphenyl)pyruvate + L-Glutamate | cytosol | 2.6.1.1, 2.6.1.5, 2.6.1.57 | - | -
phenylalanine transaminase | 2-Oxoglutarate + L-Phenylalanine <-> L-Glutamate + Phenylpyruvate | cytosol | 2.6.1.1, 2.6.1.5, 2.6.1.57 | - | -
shikimate kinase | ATP + Shikimate -> ADP + H+ + Shikimate 5-phosphate | cytosol | 2.7.1.71 | - | -
chorismate synthase | 5-O-(1-Carboxyvinyl)-3-phosphoshikimate -> Phosphate + chorismate | cytosol | 4.2.3.5 | - | -
anthranilate synthase | L-Glutamine + chorismate -> H+ + L-Glutamate + Pyruvate + Anthranilate | cytosol | 4.1.3.27 | - | -
anthranilate phosphoribosyltransferase | 5-Phospho-alpha-D-ribose 1-diphosphate + Anthranilate -> Diphosphate + N-(5-Phospho-D-ribosyl)anthranilate | cytosol | 2.4.2.18 | - | -
phosphoribosylanthranilate isomerase (irreversible) | N-(5-Phospho-D-ribosyl)anthranilate -> 1-(2-Carboxyphenylamino)-1-deoxy-D-ribulose 5-phosphate | cytosol | 5.3.1.24 | - | -
indole-3-glycerol-phosphate synthase | H+ + 1-(2-Carboxyphenylamino)-1-deoxy-D-ribulose 5-phosphate -> CO2 + H2O + C'-(3-Indolyl)-glycerol 3-phosphate | cytosol | 4.1.1.48 | - | -
Tryptophan synthase (indoleglycerol phosphate) | C'-(3-Indolyl)-glycerol 3-phosphate -> Glyceraldehyde 3-phosphate + Indole | cytosol | 4.1.2.8, 4.2.1.20 | - | -
Tryptophan synthase (indole) | Indole + L-Serine <-> L-Tryptophan + H2O | cytosol | 4.2.1.122, 4.2.1.20 | - | -
tryptophan synthase (indoleglycerol phosphate) | L-Serine + C'-(3-Indolyl)-glycerol 3-phosphate -> H2O + Glyceraldehyde 3-phosphate + L-Tryptophan | cytosol | 4.2.1.20 | - | -
chorismate mutase | chorismate -> Prephenate | cytosol | 5.4.99.5 | - | -
prephenate dehydratase | H+ + Prephenate -> CO2 + H2O + Phenylpyruvate | cytosol | 4.2.1.51, 4.2.1.91 | - | -
prephenate dehydrogenase | NAD+ + Prephenate -> NADH + 3-(4-Hydroxyphenyl)pyruvate + CO2 | cytosol | 1.3.1.12 | - | -
amidase | H2O + Indole-3-acetamide -> Ammonium + Indole-3-acetate | cytosol | 3.5.1.4 | - | -
amidase | H2O + 2-Phenylacetamide -> Ammonium + Phenylacetic acid | cytosol | 3.5.1.11, 3.5.1.4 | - | -
3-deoxy-D-arabino-heptulosonate 7-phosphate synthetase | H2O + D-Erythrose 4-phosphate + Phosphoenolpyruvate -> Phosphate + 2-Dehydro-3-deoxy-D-arabino-heptonate 7-phosphate | cytosol | 2.5.1.54 | - | -
3-dehydroquinate synthase | 2-Dehydro-3-deoxy-D-arabino-heptonate 7-phosphate -> Phosphate + 3-Dehydroquinate | cytosol | 4.2.3.4 | - | -
3-dehydroquinate dehydratase, irreversible | 3-Dehydroquinate -> H2O + 3-Dehydroshikimate | cytosol | 4.2.1.10 | - | -

Subsystem: Tyrosine, Tryptophan, and Phenylalanine Metabolism